salinosporamide A biosynthesis in an organism or community that the file does not name
Subsystem of filtered-Reactions.tbl (DriesClose/Validation-PaRMMoSaHN), a genome-scale metabolic model of an organism or community that the file does not name. It holds 11 reactions and 2 genes.

1. Adenosine:phosphate alpha-D-ribosyltransferase (rxn01138_c0), EC 2.4.2.1
   Phosphate + Adenosine <-> Adenine + Ribose 1-phosphate  (cytosol)
   Genes: MAHDIM_05750

2. Deoxyadenosine:orthophosphate ribosyltransferase (rxn01859_c0), EC 2.4.2.1
   Phosphate + Deoxyadenosine <-> Adenine + deoxyribose-1-phosphate  (cytosol)
   Genes: MAHDIM_05750

3. Deoxyguanosine:orthophosphate ribosyltransferase (rxn01446_c0), EC 2.4.2.2, 2.4.2.4
   Phosphate + Deoxyguanosine <-> Guanine + deoxyribose-1-phosphate  (cytosol)
   Genes: MAHDIM_05750 or MAHDIM_07850

4. guanosine:phosphate alpha-D-ribosyltransferase (rxn01548_c0), EC 2.4.2.1
   Phosphate + Guanosine <-> Ribose 1-phosphate + Guanine  (cytosol)
   Genes: MAHDIM_05750

5. inosine:phosphate alpha-D-ribosyltransferase (rxn01358_c0), EC 2.4.2.1
   Phosphate + Inosine <-> Ribose 1-phosphate + HYXN  (cytosol)
   Genes: MAHDIM_05750

6. Deoxyinosine:orthophosphate ribosyltransferase (rxn01985_c0), EC 2.4.2.2, 2.4.2.4
   Phosphate + Deoxyinosine <-> HYXN + deoxyribose-1-phosphate  (cytosol)
   Genes: MAHDIM_05750 or MAHDIM_07850

7. deoxyuridine:orthophosphate 2-deoxy-D-ribosyltransferase (rxn01799_c0), EC 2.4.2.2, 2.4.2.4
   Phosphate + Deoxyuridine <-> Uracil + deoxyribose-1-phosphate  (cytosol)
   Genes: MAHDIM_05750 or MAHDIM_07850

8. purine-nucleoside:phosphate ribosyltransferase (rxn01684_c0), EC 2.4.2.1
   Phosphate + Nebularine <-> Ribose 1-phosphate + Purine  (cytosol)
   Genes: MAHDIM_05750

9. N-Ribosylnicotinamide:orthophosphate ribosyltransferase (rxn01646_c0), EC 2.4.2.1
   Phosphate + N-Ribosylnicotinamide -> H+ + Ribose 1-phosphate + Nicotinamide  (cytosol)
   Genes: MAHDIM_05750

10. Nicotinate D-ribonucleoside:orthophosphate ribosyltransferase (rxn01647_c0), EC 2.4.2.1
   Phosphate + Nicotinate D-ribonucleoside -> H+ + Ribose 1-phosphate + Niacin  (cytosol)
   Genes: MAHDIM_05750

11. Xanthosine:orthophosphate ribosyltransferase (rxn01649_c0), EC 2.4.2.1
   Phosphate + Xanthosine -> Ribose 1-phosphate + XAN  (cytosol)
   Genes: MAHDIM_05750